One subsystem of AGORA2 Escherichia coli AI27, a genome-scale metabolic model of Escherichia coli AI27, version 2.01: 5 reactions and 6 genes.

1. 6-phospho-3-hexuloisomerase, EC 5.3.1.27
   D-arabino-6-Phospho-hex-3-ulose ⇌ D-Fructose 6-phosphate  (cytosol)
   Genes: ECAI27_RS07955 or WP_001149581.1

2. alpha,beta-Dihydroxyethyl-TPP:formaldehyde glycolaldehydetransferase
   alpha,beta-Dihydroxyethyl-ThDP + formaldehyde ⇌ glycerone + proton + Thiamine diphosphate  (cytosol)
   Genes: WP_000006806.1

3. D-Xylulose-5-phosphate:formaldehyde glycolaldehydetransferase
   formaldehyde + D-xylulose 5-phosphate(2-) ⇌ glycerone + Glyceraldehyde 3-phosphate  (cytosol)
   Genes: WP_000006806.1

4. formaldehyde dehydrogenase, EC 1.1.1, 1.1.1.284
   hydroxymethylglutathione + Nicotinamide adenine dinucleotide ⇌ S-formylglutathionate(1-) + proton + Nicotinamide adenine dinucleotide - reduced  (cytosol)
   Genes: ECAI27_RS06415 or WP_000842102.1

5. S-(hydroxymethyl)glutathione:NADP+ oxidoreductase, EC 1.1.1.284
   S-(hydroxymethyl)glutathione(1-) + Nicotinamide adenine dinucleotide phosphate ⇌ S-formylglutathionate(1-) + proton + Nicotinamide adenine dinucleotide phosphate - reduced  (cytosol)
   Genes: WP_000646142.1 or (ECAI27_RS06415 or WP_000842102.1)

Subsystem: Methane metabolism